bisabolene biosynthesis (engineered) in an organism or community that the file does not name
Subsystem of filtered-Reactions.tbl (DriesClose/Validation-PaRMMoSaHN), a genome-scale metabolic model of an organism or community that the file does not name. It holds 4 reactions and 2 genes.

reaction | equation | compartment | EC | gene rule | PMID
rxn00830_c0: Isopentenyl-diphosphate delta3-delta2-isomerase | Isopentenyldiphosphate <-> DMAPP | cytosol | 5.3.3.2 | EABAIN_02240 | -
rxn01213_c0: Dimethylallyl-diphosphate:isopentenyl-diphosphate | Isopentenyldiphosphate + DMAPP <-> PPi + H+ + Geranyldiphosphate | cytosol | 2.5.1.1 | EABAIN_04610 | -
rxn01466_c0: Geranyl-diphosphate:isopentenyl-diphosphate geranyltrans-transferase | Isopentenyldiphosphate + Geranyldiphosphate -> PPi + H+ + Farnesyldiphosphate | cytosol | 2.5.1.10 | EABAIN_04610 | -
rxn13773_c0: Isopentenyl phosphate isomerase | Isopentenyl phosphate <-> DMAP | cytosol | 5.3.3.2 | EABAIN_02240 | -

Genes: EABAIN_02240, EABAIN_04610